One subsystem of iCre1355_mixo (FarukEfe/McMasterU-iGEM-2025-Modelling), a genome-scale metabolic model of Chlamydomonas reinhardtii: 16 reactions and 15 genes.

1. beta-carotene 15,15'-monooxygenase, EC 1.13.11.63, 1.14.99.36
   beta-Carotene + O2 → 2 all-trans-Retinal  (chloroplast)
   Genes: Cre02.g073900.t1.1

2. 11-cis-retinol:NAD oxidoreductase, EC 1.1.1.315
   11-cis-Retinol + NAD+ ⇌ 11-cis-Retinal + NADH + H+  (eyespot)

3. 11-cis-retinol: NADP oxidoreductase, EC 1.1.1.-
   11-cis-Retinol + NADP+ ⇌ 11-cis-Retinal + NADPH + H+  (eyespot)

4. rhodopsin retinyltransferase (spontaneous)
   11-cis-Retinal + 2 H+ → Rhodopsin + H2O  (eyespot)
   Genes: Cre01.g002500.t1.2 or Cre14.g611300.t1.1 or Cre02.g074150.t1.1 or Cre02.g074150.t2.1 or Cre02.g085257.t1.2 or Cre11.g467678.t1.1

5. rhodopsin photoisomerase (spontaneous, light-requiring)
   Rhodopsin + 1.6 photon (451 to 526 nm, blue/green) → Bathorhodopsin  (eyespot)
   Genes: Cre01.g002500.t1.2 or Cre14.g611300.t1.1 or Cre02.g074150.t1.1 or Cre02.g074150.t2.1 or Cre02.g085257.t1.2 or Cre11.g467678.t1.1

6. bathorhodopsin isomerase (spontaneous)
   Bathorhodopsin → Lumirhodopsin  (eyespot)
   Genes: Cre01.g002500.t1.2 or Cre14.g611300.t1.1 or Cre02.g074150.t1.1 or Cre02.g074150.t2.1 or Cre02.g085257.t1.2 or Cre11.g467678.t1.1

7. lumirhodopsin isomerase (spontaneous)
   Lumirhodopsin → Metarhodopsin  (eyespot)
   Genes: Cre01.g002500.t1.2 or Cre14.g611300.t1.1 or Cre02.g074150.t1.1 or Cre02.g074150.t2.1 or Cre02.g085257.t1.2 or Cre11.g467678.t1.1

8. metarhodopsin hydrolase (spontaneous)
   Metarhodopsin + H2O → all-trans-Retinal + 2 H+  (eyespot)
   Genes: Cre01.g002500.t1.2 or Cre14.g611300.t1.1 or Cre02.g074150.t1.1 or Cre02.g074150.t2.1 or Cre02.g085257.t1.2 or Cre11.g467678.t1.1

9. retinol:NAD oxidoreductase, EC 1.1.1.1, 1.1.1.105
   all-trans-Retinal + NADH + H+ ⇌ all-trans-Retinol + NAD+  (eyespot)

10. retinol: NADP oxidoreductase, EC 1.1.1.-, 1.1.1.300
   all-trans-Retinal + NADPH + H+ ⇌ all-trans-Retinol + NADP+  (eyespot)

11. acetyl-CoA:retinol O-acyltransferase
   Acetyl-CoA + all-trans-Retinol → CoA + all-trans-Retinyl acetate  (eyespot)
   Genes: Cre01.g045903.t1.1 or Cre12.g557750.t1.1 or Cre03.g205050.t1.2 or Cre09.g386912.t1.1 or Cre06.g299050.t1.2

12. all-trans-retinyl ester isomerohydrolase (acetate-utilizing)
   all-trans-Retinyl acetate + H2O → 11-cis-Retinol + Acetate + H+  (eyespot)
   Genes: Cre02.g073900.t1.1

13. palmitoyl-CoA:retinol O-acyltransferase (cis-retinol), EC 2.3.1.76
   Palmitoyl-CoA (n-C16:0CoA) + 11-cis-Retinol → CoA + 11-cis-Retinyl palmitate  (eyespot)
   Genes: Cre01.g045903.t1.1 or Cre12.g557750.t1.1 or Cre03.g205050.t1.2 or Cre09.g386912.t1.1 or Cre06.g299050.t1.2

14. retinol saturase
   all-trans-Retinol + NADPH + H+ → all-trans-13,14-Dihydroretinol + NADP+  (eyespot)
   Genes: Cre16.g674950.t1.2 or Cre16.g651923.t1.2 or Cre09.g407200.t1.2

15. palmitoyl-CoA:retinol O-acyltransferase (trans-retinol), EC 2.3.1.76
   Palmitoyl-CoA (n-C16:0CoA) + all-trans-Retinol → CoA + all-trans-Retinyl palmitate  (eyespot)
   Genes: Cre01.g045903.t1.1 or Cre12.g557750.t1.1 or Cre03.g205050.t1.2 or Cre09.g386912.t1.1 or Cre06.g299050.t1.2

16. all-trans-retinyl ester isomerohydrolase (palmitate-utilizing)
   all-trans-Retinyl palmitate + H2O → 11-cis-Retinol + Hexadecanoate (n-C16:0) + H+  (eyespot)
   Genes: Cre02.g073900.t1.1

Subsystem: Retinol metabolism